One subsystem of 658659.0 (lanl/friendlyNets), a genome-scale metabolic model of Erysipelotrichaceae bacterium 3_1_53: 11 reactions and 15 genes.
The model file names no subsystems; reactions are grouped by the subsystem or pathway that their identifiers have in BiGG, VMH, KEGG or MetaCyc, so a group may be only a fragment of its pathway.

reaction | equation | compartment | EC | gene rule | PMID
N2-Acetyl-L-ornithine:2-oxoglutarate aminotransferase | 2-Oxoglutarate + N-Acetylornithine ⇌ 2-Acetamido-5-oxopentanoate + L-Glutamate | cytosol | 2.6.1.11 | EFP61713.1 | -
ATP:L-glutamate 5-phosphotransferase | L-Glutamate + ATP → L-Glutamyl 5-phosphate + ADP | cytosol | 2.7.2.11 | EFP61444.1 | -
Acetyl-CoA:L-glutamate N-acetyltransferase | Acetyl-CoA + L-Glutamate → N-Acetyl-L-glutamate + CoA + H+ | cytosol | 2.3.1.1 | EFP60325.1 or EFP60282.1 or EFP61419.1 or EFP63119.1 or EFP62827.1 or EFP59866.1 or EFP61715.1 | -
N2-Acetyl-L-ornithine:L-glutamate N-acetyltransferase | N-Acetylornithine + L-Glutamate ⇌ Ornithine + N-Acetyl-L-glutamate | cytosol | 2.3.1.35 | EFP61715.1 | -
Carbamoyl-phosphate:L-ornithine carbamoyltransferase | Ornithine + Carbamoylphosphate → Phosphate + H+ + Citrulline | cytosol | 2.1.3.3 | EFP61712.1 | -
ATP:N-acetyl-L-glutamate 5-phosphotransferase | ATP + N-Acetyl-L-glutamate ⇌ n-acetylglutamyl-phosphate + ADP | cytosol | 2.7.2.8 | EFP61714.1 | -
N-acetyl-L-glutamate-5-semialdehyde:NADP+ 5-oxidoreductase (phosphrylating) | NADPH + H+ + n-acetylglutamyl-phosphate → NADP + Phosphate + 2-Acetamido-5-oxopentanoate | cytosol | 1.2.1.38 | EFP61716.1 | -
L-Arginine amidinohydrolase | H2O + L-Arginine → Urea + Ornithine | cytosol | 3.5.3.1 | EFP61298.1 | -
L-Proline:NADP+ 5-oxidoreductase | NADP + L-Proline ⇌ 1-Pyrroline-5-carboxylate + NADPH + 2 H+ | cytosol | 1.5.1.2 | EFP60941.1 or EFP61437.1 | -
L-Proline:NAD+ 5-oxidoreductase | NAD + L-Proline ⇌ NADH + 2 H+ + 1-Pyrroline-5-carboxylate | cytosol | 1.5.1.2 | EFP60941.1 or EFP61437.1 | -
L-glutamate 5-semialdehyde dehydratase (spontaneous) | L-Glutamate5-semialdehyde → H2O + H+ + 1-Pyrroline-5-carboxylate | cytosol | - | - | -

Genes: EFP61444.1, EFP60325.1, EFP60282.1, EFP61419.1, EFP63119.1, EFP62827.1, EFP59866.1, EFP61715.1, EFP61713.1, EFP61714.1, EFP61298.1, EFP60941.1, EFP61437.1, EFP61716.1, EFP61712.1

Subsystem: Arginine and proline metabolism